SRR9206222.asm1 (Gibbons-Lab/2021_microbiome_course_data): Nitrogen metabolism
Organism: an organism or community that the file does not name
14 reactions and 10 genes.
The model file names no subsystems; reactions are grouped by the subsystem or pathway that their identifiers have in BiGG, VMH, KEGG or MetaCyc, so a group may be only a fragment of its pathway.

- Agmatine + H2O → N-Carbamoylputrescine + Ammonium in the cytosol. Agmatine deaminase (EC 3.5.3.12), encoded by k141_68_93.
- N-Carbamoylputrescine + 2 H2O + H+ → Bicarbonate + Ammonium + Putrescine in the cytosol. N-carbamoylputrescine amidohydrolase, encoded by k141_68_94.
- Allantoin + H2O → Allantoate + H+ in the cytosol. Allantoinase (EC 3.5.2.5), encoded by k141_60_249.
- CO2 + 5,10-Methylenetetrahydrofolate + NADH + Ammonium → Glycine + NAD+ + 5,6,7,8-Tetrahydrofolate in the cytosol. Glycine cleavage system, cytosol (EC 1.4.4.2, 1.8.1.4, 2.1.2.10), encoded by k141_54_245.
- H+ + NADH + 2 Nitric oxide → H2O + Nitrous oxide + NAD+ in the cytosol. NADH:flavorubredoxin oxidoreductase (EC 1.7.1.14), encoded by k141_37_93.
- H+ + Nitrous oxide + NADH → H2O + Nitrogen + NAD+ in the cytosol. Nitrous oxide reductase (nadh) (EC 1.7.99.6), encoded by k141_68_265.
- 5 H+ + 3 NADPH + Nitrite → 2 H2O + 3 NADP+ + Ammonium in the cytosol. Nitrite Reductase (NADPH) (EC 1.7.1.4), encoded by k141_59_26.
- 2 H+ [periplasm] + Nitrite [periplasm] + 3 Ubiquinol-8 [cytosol] → 2 H2O [periplasm] + Ammonium [periplasm] + 3 Ubiquinone-8 [cytosol]. Nitrite Reductase (Ubiquinole-8, periplasm), encoded by k141_18_43.
- 2 H+ [periplasm] + 3 Menaquinol 8 [cytosol] + Nitrite [periplasm] → 2 H2O [periplasm] + 3 Menaquinone 8 [cytosol] + Ammonium [periplasm]. Nitrite Reductase (Menaquinole-8, periplasm), encoded by k141_18_43.
- 4 H+ + 3 NADH + Nitrite → H2O + 3 NAD+ + Ammonium hydroxide in the cytosol. Nitrite reductase (NADH), encoded by k141_59_26.
- 4 H+ + 3 NADPH + Nitrite → H2O + 3 NADP+ + Ammonium hydroxide in the cytosol. Nitrite reductase (NADPH) (EC 1.7.1.4), encoded by k141_59_26.
- H2O + 2 H+ + (-)-Ureidoglycolate → CO2 + Glyoxylate + 2 Ammonium in the cytosol. Ureidoglycolate hydrolase (EC 3.5.1.116, 3.5.3.19), no gene assigned.
- L-Glutamate + H2O + NAD+ ⇌ 2-Oxoglutarate + 2 H+ + NADH + Ammonia in the cytosol. Glutamate dehydrogenase (NAD) (EC 1.4.1.2, 1.4.1.3, 1.4.1.4), encoded by k141_48_12.
- 2-Oxoglutarate + 2 Reduced ferredoxin + L-Glutamine + 2 H+ → 2 Oxidized ferredoxin + 2 L-Glutamate in the cytosol. L-glutamate ferredoxin oxidoreductase (EC 1.4.7.1), encoded by k141_32_72.